# Bacterial chemotaxis - Alteromonas sp. Mac1
KEGG pathway ale02030
Organism: Alteromonas sp. Mac1 (Prokaryotes > Bacteria > other Gammaproteobacteria > Alteromonas)
The steps and any description are KEGG's general ones. This genome's genes are matched to them by orthology.
Class: Cellular Processes > Cell motility

## Interactions and regulation (reference wiring, genes placed by orthology)
Key: -> activation, -| inhibition, => induced expression, =| repressed expression, --- binding, -+- dissociation, ..> indirect effect, -/- lost interaction, ... state change.
AV939_01600 [cheA]/AV939_09895 [cheA] -> AV939_01595 [cheY]/AV939_08905 [cheY]/AV939_09905 [cheY]; AV939_01625 [cheB]/AV939_09890 [cheB]/AV939_03495 [cheBR]; AV939_10230 [cheV]/AV939_13700 [cheV] (phosphorylation)
AV939_01625 [cheB]/AV939_09890 [cheB]/AV939_03495 [cheBR] -> AV939_00990 [mcp] group (AV939_00990 [mcp], AV939_01590 [mcp], AV939_01610 [mcp], AV939_01880 [mcp], AV939_02565 [mcp], AV939_03115 [mcp], AV939_03625 [mcp], AV939_03745 [mcp], AV939_03950 [mcp], AV939_04510 [mcp], AV939_06270 [mcp], AV939_08915 [mcp], AV939_12070 [mcp], AV939_13455 [mcp], AV939_17710 [mcp]); AV939_18520 [aer] (demethylation, inhibition)
AV939_18520 [aer] -> the complex of AV939_01605 [cheW]/AV939_09875 [cheW]/AV939_09880 [cheW] + AV939_01600 [cheA]/AV939_09895 [cheA]
AV939_00990 [mcp] group -> the complex of AV939_01605 [cheW]/AV939_09875 [cheW]/AV939_09880 [cheW] + AV939_01600 [cheA]/AV939_09895 [cheA]
AV939_01595 [cheY]/AV939_08905 [cheY]/AV939_09905 [cheY] ..> the complex of AV939_09955 [fliN] + AV939_09960 [fliM] + AV939_09990 [fliG]
AV939_01595 [cheY]/AV939_08905 [cheY]/AV939_09905 [cheY] -+- AV939_16730 [cheC]
AV939_16730 [cheC] --- AV939_01620 [cheD]
AV939_01620 [cheD] -> AV939_00990 [mcp] group; AV939_18520 [aer]
the complex of AV939_09955 [fliN] + AV939_09960 [fliM] + AV939_09990 [fliG] ..> the complex of AV939_13045 [motA] + motB
AV939_01615 [cheR]/AV939_10225 [cheR]/AV939_03495 [cheBR] -> AV939_00990 [mcp] group; AV939_18520 [aer] (methylation, inhibition)
AV939_09900 [cheZ] -| AV939_01595 [cheY]/AV939_08905 [cheY]/AV939_09905 [cheY] (dephosphorylation)
AV939_18440 [cheX] -| AV939_01595 [cheY]/AV939_08905 [cheY]/AV939_09905 [cheY] (dephosphorylation)
AV939_09955 [fliN] -| AV939_01595 [cheY]/AV939_08905 [cheY]/AV939_09905 [cheY] (dephosphorylation)

## Genes
AV939_00990: chemotaxis protein [K03406]
AV939_01590: chemotaxis protein [K03406]
AV939_01610: chemotaxis protein [K03406]
AV939_01880: chemotaxis protein [K03406]
AV939_02565: hypothetical protein [K03406]
AV939_03115: chemotaxis protein [K03406]
AV939_03625: chemotaxis protein [K03406]
AV939_03745: chemotaxis protein [K03406]
AV939_03950: chemotaxis protein [K03406]
AV939_04510: chemotaxis protein [K03406]
AV939_06270: chemotaxis protein [K03406]
AV939_08915: hypothetical protein [K03406]
AV939_12070: hypothetical protein [K03406]
AV939_13455: chemotaxis protein [K03406]
AV939_17710: chemotaxis protein [K03406]
AV939_18520: chemotaxis protein [K03776]
AV939_01600: chemotaxis protein CheA [K03407; EC 2.7.13.3]
AV939_09895: chemotaxis protein CheA [K03407; EC 2.7.13.3]
AV939_01605: chemotaxis protein CheW [K03408]
AV939_09875: chemotaxis protein CheW [K03408]
AV939_09880: chemotaxis protein CheW [K03408]
AV939_01595: Fis family transcriptional regulator [K03413]
AV939_08905: two-component system response regulator [K03413]
AV939_09905: histidine kinase [K03413]
AV939_16730: chemotaxis protein CheC [K03410]
AV939_09900: protein phosphatase [K03414]
AV939_18440: chemotaxis protein CheX [K03409]
AV939_01625: chemotaxis response regulator protein-glutamate methylesterase [K03412; EC 3.1.1.61, 3.5.1.44]
AV939_09890: chemotaxis response regulator protein-glutamate methylesterase [K03412; EC 3.1.1.61, 3.5.1.44]
AV939_03495: hypothetical protein [K13924; EC 2.1.1.80, 3.1.1.61]
AV939_10230: chemotaxis protein CheW [K03415]
AV939_13700: chemotaxis protein CheW [K03415]
AV939_01620: chemotaxis protein CheD [K03411; EC 3.5.1.44]
AV939_01615: chemotaxis protein CheR [K00575; EC 2.1.1.80]
AV939_10225: chemotaxis protein CheR [K00575; EC 2.1.1.80]
AV939_09990: flagellar motor switch protein FliG [K02410]
AV939_09960: flagellar motor switch protein FliM [K02416]
AV939_09955: flagellar motor switch protein FliN [K02417]
AV939_13045: flagellar motor protein PomA [K02556]
motB (AV939_13040): flagellar motor protein MotB [K02557]
